lactis_Fisetin (AndrasHartmann/OptPipe): Cell Envelope Biosynthesis
Organism: Lactococcus lactis
4 reactions and 4 genes.

1. glucose 1 phosphate thymidylyltransferase (G1PTMT)
   dTTP + D Glucose 1 phosphate + H => dTDPglucose + Diphosphate  (cytoplasm)
   Genes: llmg_0206

2. dTDPglucose 4 6 dehydratase (TDPGDH), EC 4.2.1.46
   dTDPglucose => dTDP 4 dehydro 6 deoxy D glucose + H2O  (cytoplasm)
   Genes: llmg_0209

3. dTDP 4 dehydrorhamnose 3 5 epimerase (TDPDRE), EC 5.1.3.13
   dTDP 4 dehydro 6 deoxy D glucose <=> dTDP 4 dehydro 6 deoxy L mannose  (cytoplasm)
   Genes: llmg_0207

4. UDPgalactopyranose mutase (UDPGALM), EC 5.4.99.9
   UDPgalactose => UDP D galacto 1 4 furanose  (cytoplasm)
   Genes: llmg_0224